Vibrio cholerae O1 biovar eltor str. N16961 SEED model (ModelSEED/ProjectNotebooks): Arginine Biosynthesis
Organism: Vibrio cholerae O1 biovar El Tor str. N16961
8 reactions and 8 genes.

1. N2-Acetyl-L-ornithine:2-oxoglutarate aminotransferase (rxn01637), EC 2.6.1.11
   2-Oxoglutarate + N-Acetylornithine <=> L-Glutamate + 2-Acetamido-5-oxopentanoate  (cytosol)
   Genes: peg.2587

2. Acetyl-CoA:L-glutamate N-acetyltransferase (rxn00192), EC 2.3.1.1
   Acetyl-CoA + L-Glutamate => CoA + H+ + N-Acetyl-L-glutamate  (cytosol)
   Genes: peg.4406

3. ATP:N-acetyl-L-glutamate 5-phosphotransferase (rxn01917), EC 2.7.2.8
   ATP + H+ + N-Acetyl-L-glutamate <=> ADP + n-acetylglutamyl-phosphate  (cytosol)
   Genes: peg.2612

4. N-Acetyl-L-glutamate-5-semialdehyde:NADP+ 5-oxidoreductase (rxn02465), EC 1.2.1.38
   NADPH + n-acetylglutamyl-phosphate => NADP + Phosphate + 2-Acetamido-5-oxopentanoate  (cytosol)
   Genes: peg.3994

5. N2-Acetyl-L-ornithine amidohydrolase (rxn00469), EC 3.5.1.14
   H2O + N-Acetylornithine <=> Acetate + Ornithine  (cytosol)
   Genes: peg.2614

6. Carbamoyl-phosphate:L-ornithine carbamoyltransferase (rxn01019), EC 2.1.3.3
   Ornithine + Carbamoylphosphate => Phosphate + 2 H+ + Citrulline  (cytosol)
   Genes: peg.2478

7. L-Citrulline:L-aspartate ligase (AMP-forming) (rxn01434), EC 6.3.4.5
   ATP + L-Aspartate + Citrulline <=> PPi + AMP + L-Argininosuccinate  (cytosol)
   Genes: peg.2611

8. N-(L-Argininosuccinate) arginie-lyase (rxn00802), EC 4.3.2.1
   L-Argininosuccinate <=> L-Arginine + Fumarate  (cytosol)
   Genes: peg.2610

Genes: peg.2610, peg.2587, peg.4406, peg.3994, peg.2611, peg.2478, peg.2614, peg.2612